Metabolism of xenobiotics by cytochrome P450 in Streptococcus mutans B04Sm5
Subsystem of 1225197.5 (emmamglass/Bacterial_Pathogens_GENRE_Database), a genome-scale metabolic model of Streptococcus mutans B04Sm5. It holds 20 reactions and 6 genes.
The model file names no subsystems; reactions are grouped by the subsystem or pathway that their identifiers have in BiGG, VMH, KEGG or MetaCyc, so a group may be only a fragment of its pathway.
Identifiers like smc:SmuNN2025_0109 are KEGG genes, often of other species, which seem to stand in for this genome's matching genes.

- NADH + Chloral hydrate + H+ <-> NAD + Trichloroethanol + H2O in the cytosol. Trichloroethanol:NAD+ oxidoreductase (EC 1.1.1.1), encoded by smu:SMU_1867c or smc:SmuNN2025_0109 or bcz:BCE33L3221 or aff:H3L97_04685.
- 2,3-Epoxyaflatoxin B1 + GSH <-> Aflatoxin B1exo-8,9-epoxide-GSH in the cytosol. glutathione-S-transferase (EC 2.5.1.18), encoded by sar:SAR0971 or sjp:SJA_C1-19860.
- 2,2-Dichlorooxirane + GSH <-> 2-(S-Glutathionyl)acetyl chloride + Cl- + H+ in the cytosol. 1,1-Dichloroethylene-Epoxide:Glutathione S-(Chloroepoxyethyl)Transferase [2-(S-Glutathionyl)Acetyl-Chloride-Forming] (EC 2.5.1.18), encoded by sar:SAR0971 or sjp:SJA_C1-19860.
- TCE + GSH <-> DCVG + H+ + Cl- in the cytosol. Trichloroethene:Glutathione S-(1,2-Dichlorovinyl)Transferase (EC 2.5.1.18), encoded by sar:SAR0971 or sjp:SJA_C1-19860.
- GSH + 2-(S-Glutathionyl)acetyl chloride <-> 2-(S-Glutathionyl)acetyl glutathione + H+ + Cl- in the cytosol. 2-(S-Glutathionyl)Acetyl-Chloride:Glutathione 2-(S-Glutathionyl)Acetyltransferase (EC 2.5.1.18), encoded by sar:SAR0971 or sjp:SJA_C1-19860.
- Chloroacetyl chloride + GSH <-> S-(2-Chloroacetyl)glutathione + H+ + Cl- in the cytosol. Chloroacetyl-Chloride:Glutathione S-Chloroacetyltransferase (EC 2.5.1.18), encoded by sar:SAR0971 or sjp:SJA_C1-19860.
- 1-Nitronaphthalene-5,6-oxide + GSH <-> 1-Nitro-5-hydroxy-6-glutathionyl-5,6-dihydronaphthalene in the cytosol. 1-Nitro-5-Hydroxy-6-Glutathionyl-5,6-Dihydronaphthalene Glutathione-Lyase (Epoxide-Forming) (EC 2.5.1.18), encoded by sar:SAR0971 or sjp:SJA_C1-19860.
- 1-Nitronaphthalene-7,8-oxide + GSH <-> 1-Nitro-7-hydroxy-8-glutathionyl-7,8-dihydronaphthalene in the cytosol. 1-Nitro-7-Hydroxy-8-Glutathionyl-7,8-Dihydronaphthalene Glutathione-Lyase (Epoxide-Forming) (EC 2.5.1.18), encoded by sar:SAR0971 or sjp:SJA_C1-19860.
- Bromobenzene-2,3-oxide + GSH <-> 2,3-Dihydro-2-S-glutathionyl-3-hydroxy bromobenzene in the cytosol. 2,3-Dihydro-2-S-Glutathionyl-3-Hydroxy Bromobenzene Glutathione-Lyase (Epoxide-Forming) (EC 2.5.1.18), encoded by sar:SAR0971 or sjp:SJA_C1-19860.
- Benzo[a]pyrene-cis-7,8-dihydrodiol + GSH <-> 7,8-Dihydro-7-hydroxy-8-S-glutathionyl-benzo[a]pyrene + H2O in the cytosol. 7,8-dihydro-7-hydroxy-8-S-glutathionyl-benzo[a]pyrene hydrolase (EC 2.5.1.18), encoded by sar:SAR0971 or sjp:SJA_C1-19860.
- (1S,2R)-Naphthalene epoxide + GSH <-> (1S)-Hydroxy-(2S)-glutathionyl-1,2-dihydronaphthalene in the cytosol. (1S)-Hydroxy-(2S)-Glutathionyl-1,2-Dihydronaphthalene Glutathione-Lyase (Epoxide-Forming) (EC 2.5.1.18), encoded by sar:SAR0971 or sjp:SJA_C1-19860.
- 2,2-Dichloroacetaldehyde + GSH <-> S-(2,2-Dichloro-1-hydroxy)ethyl glutathione in the cytosol. S-(2,2-Dichloro-1-Hydroxy)Ethyl-Glutathione 2,2-Dichloroacetaldehyde-Lyase (Glutathione-Forming) (EC 2.5.1.18), encoded by sar:SAR0971 or sjp:SJA_C1-19860.
- Benzo[a]pyrene-4,5-oxide + GSH <-> 4,5-Dihydro-4-hydroxy-5-S-glutathionyl-benzo[a]pyrene in the cytosol. 4,5-Dihydro-4-Hydroxy-5-S-Glutathionyl-Benzo[A]Pyrene Glutathione-Lyase (Epoxide-Forming) (EC 2.5.1.18), encoded by sar:SAR0971 or sjp:SJA_C1-19860.
- 2-Bromoacetaldehyde + GSH <-> HBr + S-(Formylmethyl)glutathione + H+ in the cytosol. 2-Bromoacetaldehyde:Glutathione S-(Formylmethyl)Transferase (EC 2.5.1.18), encoded by sar:SAR0971 or sjp:SJA_C1-19860.
- 1,2-Dibromoethane + GSH <-> Glutathione episulfonium ion + H+ + 2 HBr in the cytosol. 1,2-Dibromoethane:Glutathione Ethylenetransferase (EC 2.5.1.18), encoded by sar:SAR0971 or sjp:SJA_C1-19860.
- GSH + (1S,2R)-Naphthalene epoxide <-> (1R)-Glutathionyl-(2R)-hydroxy-1,2-dihydronaphthalene in the cytosol. (1R)-Glutathionyl-(2R)-Hydroxy-1,2-Dihydronaphthalene Glutathione-Lyase (Epoxide-Forming) (EC 2.5.1.18), encoded by sar:SAR0971 or sjp:SJA_C1-19860.
- Bromobenzene-3,4-oxide + GSH <-> 3,4-Dihydro-3-hydroxy-4-S-glutathionyl bromobenzene in the cytosol. 3,4-Dihydro-3-Hydroxy-4-S-Glutathionyl Bromobenzene Glutathione-Lyase (Epoxide-Forming) (EC 2.5.1.18), encoded by sar:SAR0971 or sjp:SJA_C1-19860.
- GSH + 1-Nitronaphthalene-5,6-oxide <-> 1-Nitro-5-glutathionyl-6-hydroxy-5,6-dihydronaphthalene in the cytosol. 1-Nitro-5-Glutathionyl-6-Hydroxy-5,6-Dihydronaphthalene Glutathione-Lyase (Epoxide-Forming) (EC 2.5.1.18), encoded by sar:SAR0971 or sjp:SJA_C1-19860.
- (1R,2S)-Naphthalene epoxide + GSH <-> (1R)-Hydroxy-(2R)-glutathionyl-1,2-dihydronaphthalene in the cytosol. (1R)-Hydroxy-(2R)-Glutathionyl-1,2-Dihydronaphthalene Glutathione-Lyase (Epoxide-Forming) (EC 2.5.1.18), encoded by sar:SAR0971 or sjp:SJA_C1-19860.
- GSH + 1-Nitronaphthalene-7,8-oxide <-> 1-Nitro-7-glutathionyl-8-hydroxy-7,8-dihydronaphthalene in the cytosol. 1-Nitro-7-Glutathionyl-8-Hydroxy-7,8-Dihydronaphthalene Glutathione-Lyase (Epoxide-Forming) (EC 2.5.1.18), encoded by sar:SAR0971 or sjp:SJA_C1-19860.